KBase model GCF_000344785.1: genome-scale metabolic model of Corynebacterium callunae DSM 20147

The model has 1043 reactions, 998 metabolites and 618 genes. Metabolites by compartment: cytosol 904, extracellular space 94.
The model file names no subsystems; reactions are grouped by the subsystem or pathway that their identifiers have in BiGG, VMH, KEGG or MetaCyc, so a group may be only a fragment of its pathway.

Subsystems (reactions, genes):
- Reactions with no subsystem: 182, 157
- Exchange and demand reactions: 96, 0
- Glycerophospholipid metabolism: 71, 9
- Transport: 62, 51
- Purine metabolism: 45, 42
- Pyrimidine metabolism: 35, 26
- Transport, Inner Membrane: 34, 32
- Porphyrin and chlorophyll metabolism: 21, 12
- Arginine and proline metabolism: 20, 16
- Glycolysis / Gluconeogenesis: 19, 21
- Phenylalanine, tyrosine and tryptophan biosynthesis: 19, 19
- Lipopolysaccharide biosynthesis: 18, 0
- Cysteine and methionine metabolism: 16, 14
- Glycine, serine and threonine metabolism: 16, 20
- Ubiquinone and other terpenoid-quinone biosynthesis: 15, 7
- Fatty acid biosynthesis: 14, 5
- Folate biosynthesis: 13, 9
- Terpenoid backbone biosynthesis: 13, 9
- Alanine, aspartate and glutamate metabolism: 13, 15
- Pentose phosphate pathway: 12, 11
- Pantothenate and CoA biosynthesis: 11, 10
- Histidine metabolism: 11, 14
- Amino sugar and nucleotide sugar metabolism: 11, 13
- Nicotinate and nicotinamide metabolism: 10, 8
- Inorganic Ion Transport and Metabolism: 10, 18
- Lipopolysaccharide Biosynthesis / Recycling: 10, 0
- Citrate cycle (TCA cycle): 9, 7
- Riboflavin metabolism: 9, 5
- Valine, leucine and isoleucine biosynthesis: 9, 8
- Starch and sucrose metabolism: 8, 5
- Lysine biosynthesis: 8, 7
- Benzoate degradation: 8, 9
- Peptidoglycan biosynthesis: 7, 5
- Pyruvate metabolism: 7, 7
- Oxidative Phosphorylation: 7, 10
- Thiamine metabolism: 7, 6
- One carbon pool by folate: 7, 4
- Valine, leucine and isoleucine degradation: 7, 3
- Glyoxylate and dicarboxylate metabolism: 7, 9
- Propanoate metabolism: 6, 6
- Fatty acid elongation: 6, 2
- Cofactor and Prosthetic Group Biosynthesis: 5, 6
- Streptomycin biosynthesis: 5, 4
- beta-Alanine metabolism: 4, 6
- Vitamin B6 metabolism: 4, 5
- Fructose and mannose metabolism: 4, 6
- Galactose metabolism: 4, 7
- Carotenoid biosynthesis: 3, 1
- Pentose and glucuronate interconversions: 3, 6
- Methane metabolism: 3, 3
- Transport, extracellular: 3, 2
- Inositol phosphate metabolism: 3, 2
- Sulfur metabolism: 3, 2
- Nitrogen metabolism: 3, 2
- Citric Acid Cycle: 3, 3
- D-Glutamine and D-glutamate metabolism: 3, 3
- Glutathione metabolism: 3, 7
- Glycerolipid metabolism: 3, 5
- Cysteine Metabolism: 2, 4
- Phenylalanine metabolism: 2, 3
- Taurine and hypotaurine metabolism: 2, 2
- Transport, Vacuolar: 2, 2
- catechol degradation to beta-ketoadipate: 2, 2
- Carbon fixation in photosynthetic organisms: 2, 2
- Transport, Outer Membrane Porin: 2, 3
- superpathway of chorismate metabolism: 2, 1
- Alternate Carbon Metabolism: 2, 2
- adenosylcobalamin biosynthesis II (aerobic): 2, 2
- D-Alanine metabolism: 2, 1
- aerobic respiration I (cytochrome c): 2, 3
- long-chain fatty acid activation: 2, 2
- Lipid A-core biosynthesis (E. coli K-12): 2, 0
- Fatty acid synthesis: 2, 0
- (aminomethyl)phosphonate degradation: 1, 1
- Purine and Pyrimidine Biosynthesis: 1, 1
- Fatty Acid Degradation: 1, 2
- Vitamin B12 metabolism: 1, 1
- Butirosin and neomycin biosynthesis: 1, 1
- Teichoic acid biosynthesis: 1, 1
- Peptidoglycan Metabolism: 1, 2
- Aminobenzoate degradation: 1, 1
- Tyrosine metabolism: 1, 1
- Lipoic acid metabolism: 1, 1
- superoxide radicals degradation: 1, 1
- TCA cycle VII (acetate-producers): 1, 1
- Lysine degradation: 1, 0
- Alanine and Aspartate Metabolism: 1, 1
- heterolactic fermentation: 1, 1
- ATP biosynthesis: 1, 5
- Carbohydrates and related molecules: 1, 1
- Butanoate metabolism: 1, 2
- superpathway of methylglyoxal degradation: 1, 1
- ophiobolin F biosynthesis: 1, 1
- enterobacterial common antigen biosynthesis: 1, 1
- Quinone Biosynthesis: 1, 1
- pyruvate to cytochrome bo oxidase electron transfer: 1, 1
- Methionine and cysteine metabolism: 1, 1
- Synthesis and degradation of ketone bodies: 1, 1
- Carbon fixation pathways in prokaryotes: 1, 2
- superpathway of cytosolic glycolysis (plants), pyruvate dehydrogenase and TCA cycle: 1, 1
- Channel-type facilitator: 1, 2
- Styrene degradation: 1, 1
- trehalose biosynthesis I: 1, 1
- Nucleotide Metabolism: 1, 2
- superpathway of histidine, purine, and pyrimidine biosynthesis: 1, 1
- Tryptophan metabolism: 1, 1
- Respiration: 1, 2
- sedoheptulose bisphosphate bypass: 1, 1
- superpathway of purine nucleotides de novo biosynthesis II: 1, 1
- pentose phosphate pathway (oxidative branch) I: 1, 1
- Fatty acid activation: 1, 2
- Threonine and Lysine Metabolism: 1, 0
- Valine, leucine, and isoleucine metabolism: 1, 0
- L-isoleucine degradation I: 1, 0
- Lipids: 1, 0
- L-lysine biosynthesis I: 1, 0
- L-leucine degradation I: 1, 0
- superpathway of (Kdo)2-lipid A biosynthesis: 1, 0

Biomass reaction GramNegativeBiomass auto biomass: 35.5403 H2O + 40.1102 ATP + 0.00309647 NAD + 0.00309647 NADP + 0.00309647 CoA + 0.00309647 FAD + 0.00309647 Pyridoxal phosphate + 0.00309647 S-Adenosyl-L-methionine + 0.219088 L-Glutamate + 0.00309647 Heme + 0.00309647 Mn2+ + 0.50987 Glycine + 0.00309647 Zn2+ + 0.427934 L-Alanine + 0.135407 GTP + 0.285438 L-Lysine + 0.200831 L-Aspartate + 0.00309647 GSH + 0.00309647 Sulfate + 0.246697 L-Arginine + 0.0841036 CTP + 0.219088 L-Glutamine + 0.179456 L-Serine + 0.00309647 TPP + 0.00309647 Cu2+ + 0.127801 L-Methionine + 0.0908319 UTP + 0.00309647 Ca2+ + 0.0472019 L-Tryptophan + 0.154519 L-Phenylalanine + 0.120677 L-Tyrosine + 0.0761465 L-Cysteine + 0.00309647 Tetrahydrofolate + 0.00309647 Cl- + 0.375389 L-Leucine + 0.0152192 dATP + 0.00309647 Putrescine + 0.0792636 L-Histidine + 0.184355 L-Proline + 0.200831 L-Asparagine + 0.00309647 Co2+ + 0.352233 L-Valine + 0.211073 L-Threonine + 0.00309647 Calomide + 0.00309647 10-Formyltetrahydrofolate + 0.00309647 K+ + 0.00309647 Riboflavin + 0.0168213 dGTP + 0.00309647 Mg + 0.00309647 Spermidine + 0.241799 L-Isoleucine + 0.00309647 5-Methyltetrahydrofolate + 0.0168213 dCTP + 0.0152192 TTP + 0.00309647 Siroheme + 0.0250106 Bactoprenyl diphosphate + 0.00309647 Fe2+ + 0.00309647 fe3 + 0.00309647 ACP + 0.00309647 2-Demethylmenaquinone 8 + 0.0250106 core oligosaccharide lipid A + 0.00309647 Menaquinone 8 + 0.010648 phosphatidylethanolamine dioctadecanoyl + 0.010648 Phosphatidylglycerol dioctadecanoyl + 0.00309647 Ubiquinone-8 + 0.0250106 Peptidoglycan polymer (n subunits) + 0.010648 Diisoheptadecanoylphosphatidylethanolamine + 0.010648 Dianteisoheptadecanoylphosphatidylethanolamine + 0.010648 Diisoheptadecanoylphosphatidylglycerol + 0.010648 Dianteisoheptadecanoylphosphatidylglycerol + 0.010648 Stearoylcardiolipin (B. subtilis) + 0.010648 Isoheptadecanoylcardiolipin (B. subtilis) + 0.010648 Anteisoheptadecanoylcardiolipin (B. subtilis) + Protein biosynthesis + DNA replication + RNA transcription => 40 ADP + 39.9969 Phosphate + 0.484599 PPi + 40 H+ + 0.00309647 Dimethylbenzimidazole + 0.00309647 Cobinamide + Biomass + 0.00309647 apo-ACP + 0.0250106 Peptidoglycan polymer (n-1 subunits)